Lactobacillus fermentum NB-22 (Tjmoutinho/Lactobacillus): Benzoate degradation
Organism: Limosilactobacillus fermentum
3 reactions and 2 genes.
The model file names no subsystems; reactions are grouped by the subsystem or pathway that their identifiers have in BiGG, VMH, KEGG or MetaCyc, so a group may be only a fragment of its pathway.

- NADP + (S)-3-Hydroxybutyryl-CoA <=> NADPH + H+ + Acetoacetyl-CoA in the cytosol. (S)-3-Hydroxybutanoyl-CoA:NADP+ oxidoreductase (EC 1.1.1.157), encoded by 1408443_._3_._peg_._870 or 1408443_._3_._peg_._870.
- H+ + 4-Carboxymuconolactone => CO2 + 3-oxoadipate-enol-lactone in the cytosol. 4-Carboxymuconolactone carboxy-lyase (EC 4.1.1.44), encoded by 1408443_._3_._peg_._737.
- H2O + NAD + CO2 + Quinol => NADH + O2 + 2 H+ + 4-Hydroxybenzoate in the cytosol. 4-hydroxybenzoate,NADH:oxygen oxidoreductase (1-hydroxylating, decarboxylating) (EC 1.14.13.64), no gene assigned.

Genes: 1408443_._3_._peg_._870, 1408443_._3_._peg_._737